B3M02 (sirno/niche_expansion_data): Anaplerotic Reactions
Organism: an organism or community that the file does not name
5 reactions and 6 genes.
The model file names no subsystems; reactions are grouped by the subsystem or pathway that their identifiers have in BiGG, VMH, KEGG or MetaCyc, so a group may be only a fragment of its pathway.

- L-Malate + NAD+ → CO2 + NADH + Pyruvate in the cytosol. Malic enzyme (NAD) (EC 1.1.1.39), encoded by SEED_fig_6666666_336701_peg_646.
- H2O + Diphosphate → H+ + 2 Phosphate in the cytosol. Inorganic diphosphatase (EC 3.6.1.1), encoded by SEED_fig_6666666_336701_peg_1713 or SEED_fig_6666666_336701_peg_1899 or SEED_fig_6666666_336701_peg_2441.
- H2O + Inorganic triphosphate → H+ + Phosphate + Diphosphate in the cytosol. Inorganic triphosphatase (EC 3.6.1.25), encoded by SEED_fig_6666666_336701_peg_1713 or SEED_fig_6666666_336701_peg_1899.
- CO2 + H2O + Phosphoenolpyruvate → H+ + Oxaloacetate + Phosphate in the cytosol. Phosphoenolpyruvate carboxylase (EC 4.1.1.31), encoded by SEED_fig_6666666_336701_peg_2983.
- ATP + Oxaloacetate → ADP + CO2 + Phosphoenolpyruvate in the cytosol. Phosphoenolpyruvate carboxykinase (EC 4.1.1.49), encoded by SEED_fig_6666666_336701_peg_910.